Heavy Metal Tolerance in an organism or community that the file does not name
Subsystem of SRR9220567.asm1 (Gibbons-Lab/2021_microbiome_course_data), a genome-scale metabolic model of an organism or community that the file does not name. It holds 6 reactions and 3 genes.
The model file names no subsystems; reactions are grouped by the subsystem or pathway that their identifiers have in BiGG, VMH, KEGG or MetaCyc, so a group may be only a fragment of its pathway.

1. Arsenite transporter via proton antiport  periplasm (ASO3t2pp)
   Arsenite [cytosol] + H+ [periplasm] → Arsenite [periplasm] + H+ [cytosol]
   Genes: k141_176_16

2. Cadmium  Cd2  transport out via proton antiport  cytosolexternal (CD2t5)
   Cadmium [cytosol] + H+ [periplasm] → Cadmium [extracellular space] + H+ [cytosol]
   Genes: k141_352_8

3. Cadmium  Cd2  transport out via proton antiport  periplasmexternal (CD2t6)
   Cadmium [periplasm] + H+ [periplasm] → Cadmium [extracellular space] + H+ [cytosol]
   Genes: k141_352_8

4. Copper  Cu2  transport out via proton antiport  periplasm (CU2t4pp)
   Copper [cytosol] + H+ [periplasm] + Potassium [periplasm] → Copper [periplasm] + H+ [cytosol] + Potassium [cytosol]
   Genes: k141_113_3

5. Zinc  Zn2  transport out via proton antiport  cytosolexternal (ZN2t5)
   H+ [periplasm] + Zinc [cytosol] → H+ [cytosol] + Zinc [extracellular space]
   Genes: k141_352_8

6. Zinc  Zn2  transport out via proton antiport  periplasmexternal (ZN2t6)
   H+ [periplasm] + Zinc [periplasm] → H+ [cytosol] + Zinc [extracellular space]
   Genes: k141_352_8

Genes: k141_176_16, k141_352_8, k141_113_3